Nicotinate and nicotinamide metabolism in Cellvibrio japonicus Ueda107
Subsystem of KBase model GCF_000019225.1, a genome-scale metabolic model of Cellvibrio japonicus Ueda107. It holds 11 reactions and 11 genes.
The model file names no subsystems; reactions are grouped by the subsystem or pathway that their identifiers have in BiGG, VMH, KEGG or MetaCyc, so a group may be only a fragment of its pathway.

1. Nicotinamide ribonucleotide phosphohydrolase (rxn01670_c0), EC 3.1.3.5
   H2O + Nicotinamide ribonucleotide → Phosphate + N-Ribosylnicotinamide  (cytosol)
   Genes: CJA_RS09485
   KEGG R02323

2. NADPH:NAD+ oxidoreductase (B-specific) (rxn00083_c0), EC 1.6.1.1, 1.6.1.2, 1.6.1.3
   NAD + NADPH ⇌ NADH + NADP  (cytosol)
   Genes: CJA_RS08635 or (CJA_RS00870 and CJA_RS00875) or CJA_RS00880
   KEGG R00112

3. ATP:NAD+ 2'-phosphotransferase (rxn00077_c0), EC 2.7.1.23
   ATP + NAD ⇌ NADP + ADP + H+  (cytosol)
   Genes: CJA_RS10555
   KEGG R00104

4. L-aspartate:oxygen oxidoreductase (rxn00338_c0), EC 1.4.3.16
   O2 + L-Aspartate → H2O2 + H+ + Iminoaspartate  (cytosol)
   Genes: CJA_RS10735
   KEGG R00481

5. glycerone phosphate:iminosuccinate alkyltransferase (cyclizing) (rxn02988_c0), EC 2.5.1.72
   Glycerone-phosphate + Iminoaspartate → 2 H2O + Phosphate + Quinolinate  (cytosol)
   Genes: CJA_RS13665
   KEGG R04292

6. Nicotinate-nucleotide:pyrophosphate phosphoribosyltransferase (carboxylating) (rxn02402_c0), EC 2.4.2.19
   H+ + PRPP + Quinolinate → CO2 + PPi + Nicotinate ribonucleotide  (cytosol)
   Genes: CJA_RS13155
   KEGG R03348

7. Nicotinate D-ribonucleotide phosphohydrolase (rxn02400_c0), EC 3.1.3.5
   H2O + Nicotinate ribonucleotide → Phosphate + Nicotinate D-ribonucleoside  (cytosol)
   Genes: CJA_RS09485
   KEGG R03346

8. ATP:nicotinamide-nucleotide adenylyltransferase (rxn02155_c0), EC 2.7.7.1, 2.7.7.18
   ATP + Nicotinate ribonucleotide ⇌ PPi + Deamido-NAD  (cytosol)
   Genes: CJA_RS03850
   KEGG R03005

9. Deamido-NAD+:L-glutamine amido-ligase (AMP-forming) (rxn00190_c0), EC 6.3.5.1
   H2O + ATP + L-Glutamine + Deamido-NAD → NAD + PPi + AMP + L-Glutamate + 2 H+  (cytosol)
   Genes: CJA_RS15435
   KEGG R00257

10. deamido-NAD+:ammonia ligase (AMP-forming) (rxn00138_c0), EC 6.3.1.5, 6.3.5.1
   ATP + NH3 + Deamido-NAD → NAD + PPi + AMP + 2 H+  (cytosol)
   Genes: CJA_RS15435
   KEGG R00189

11. Nicotinate D-ribonucleotide:diphosphate phosphoribosyltransferase (rxn01265_c0), EC 2.4.2.11
   PRPP + Niacin → PPi + Nicotinate ribonucleotide  (cytosol)
   KEGG R01724

Genes: CJA_RS13665, CJA_RS09485, CJA_RS15435, CJA_RS13155, CJA_RS03850, CJA_RS08635, CJA_RS00870, CJA_RS00875, CJA_RS00880, CJA_RS10555, CJA_RS10735